Galactose metabolism in an organism or community that the file does not name
Subsystem of Mpul_smetana (saranicolesousa/S4WC), a genome-scale metabolic model of an organism or community that the file does not name. It holds 3 reactions and 3 genes.
The model file names no subsystems; reactions are grouped by the subsystem or pathway that their identifiers have in BiGG, VMH, KEGG or MetaCyc, so a group may be only a fragment of its pathway.

- D-galactopyranose + ATP(4-) => alpha-D-galactose 1-phosphate(2-) + ADP(3-) + H+ in the cytosol. ATP:D-galactose 1-phosphotransferase (2.7.1.6), encoded by QBM88659.1.
- alpha-D-galactose 1-phosphate(2-) + UDP-D-glucose(2-) <=> UDP-alpha-D-galactose(2-) + alpha-D-glucose 1-phosphate(2-) in the cytosol. UDP-glucose:D-galactose-1-phosphate uridylyltransferase (2.7.7.12), encoded by QBM88655.1.
- UDP-alpha-D-galactose(2-) <=> UDP-D-glucose(2-) in the cytosol. UDP-glucose 4-epimerase UDP-D-glucose 4-epimerase (5.1.3.2) (EC 5.1.3.3), encoded by QBM88658.1.

Genes: QBM88659.1, QBM88655.1, QBM88658.1